Organism: Homo sapiens
Category: Metabolite Pathway / Metabolic

Reactions
1. NADH + Dihydroxyacetone phosphate + Hydrogen Ion => NAD + Glycerol 3-phosphate; enzyme: Glycerol-3-phosphate dehydrogenase [NAD(+)], cytoplasmic (GPD1)
2. Decanoyl-CoA + Glycerol 3-phosphate => Coenzyme A + LPA(10:0/0:0); enzyme: Glycerol-3-phosphate acyltransferase 1, mitochondrial (GPAM)
3. LPA(10:0/0:0) + Decanoyl-CoA => Coenzyme A + PA(10:0/10:0); enzyme: 1-acyl-sn-glycerol-3-phosphate acyltransferase alpha (AGPAT1)
4. Water + PA(10:0/10:0) => DG(10:0/10:0/0:0) + Phosphate; enzyme: Phosphatidate phosphatase LPIN1 (LPIN1)
5. DG(10:0/10:0/0:0) + Isononadecanoyl-CoA => Coenzyme A + TG(10:0/10:0/i-19:0); enzyme: Diacylglycerol O-acyltransferase 1 (DGAT1)

Linked pathways
Glycolysis via Dihydroxyacetone phosphate

Proteins
Glycerol-3-phosphate acyltransferase 1, mitochondrial (GPAM, Q9HCL2); Glycerol-3-phosphate dehydrogenase [NAD(+)], cytoplasmic (GPD1, P21695); 1-acyl-sn-glycerol-3-phosphate acyltransferase alpha (AGPAT1, Q99943); Diacylglycerol O-acyltransferase 1 (DGAT1, O75907); Phosphatidate phosphatase LPIN1 (LPIN1, Q14693)

Metabolites
Coenzyme A; DG(10:0/10:0/0:0); Decanoyl-CoA; Dihydroxyacetone phosphate; Glycerol 3-phosphate; Hydrogen Ion; Isononadecanoyl-CoA; LPA(10:0/0:0); NAD; NADH; PA(10:0/10:0); Phosphate; TG(10:0/10:0/i-19:0); Water

Summary
A triglyceride (TG, triacylglycerol, TAG, or triacylglyceride) is an ester derived from glycerol and three fatty acids. Triglycerides are the main constituents of body fat in humans and other animals, as well as vegetable fat. They are also present in the blood to enable the bidirectional transference of adipose fat and blood glucose from the liver, and are a major component of human skin oils. (Wikipedia) De novo biosynthesis of triglycerides is also known as the phosphatidic acid pathway, and it is mainly associated with the liver and adipose tissue. All membrane-localized enzymes are coloured dark green in the image. First, dihydroxyacetone phosphate (or glycerone phosphate) from glycolysis is used by the cytosolic enzyme glycerol-3-phosphate dehydrogenase [NAD(+)] to synthesize sn-glycerol 3-phosphate. Second, the mitochondrial outer membrane enzyme glycerol-3-phosphate acyltransferase esterifies an acyl-group to the sn-1 position of sn-glycerol 3-phosphate to form 1-acyl-sn-glycerol 3-phosphate (lysophosphatidic acid or LPA). The next three steps are localized to the endoplasmic reticulum membrane. The enzyme 1-acyl-sn-glycerol-3-phosphate acyltransferase converts LPA into phosphatidic acid (1,2-diacyl-sn-glycerol 3-phosphate) by esterifying an acyl-group to the sn-2 position of the glycerol backbone. Next, magnesium-dependent phosphatidate phosphatase catalyzes the conversion of phosphatidic acid into diacylglycerol. Last, the enzyme diacylglycerol O-acyltransferase synthesizes triacylglycerol from diacylglycerol and a fatty acyl-CoA.

References
PMID 18238778, PMID 21873652, PMID 16214399, PMID 8944226, PMID 24549054, PMID 7772607, PMID 14702039, PMID 17974005

Pathway: De Novo Triacylglycerol Biosynthesis TG(10:0/10:0/i-19:0) (SMP0031713, PW032612)